Nucleotide Salvage Pathway in Ruminococcus bromii YE282
Subsystem of EMBL GEMs Ruminococcus bromii YE282, a genome-scale metabolic model of Ruminococcus bromii YE282. It holds 71 reactions and 28 genes.
The model file names no subsystems; reactions are grouped by the subsystem or pathway that their identifiers have in BiGG, VMH, KEGG or MetaCyc, so a group may be only a fragment of its pathway.

- AMP + ATP <=> 2 ADP in the cytosol. Adenylate kinase (EC 2.7.4.3), encoded by WP_092978938.1.
- AMP + GTP <=> ADP + GDP in the cytosol. Adentylate kinase (GTP) (EC 2.7.4.4), encoded by WP_092977253.1 or WP_092978938.1.
- Adenosine + ATP => ADP + AMP + H+ in the cytosol. Adenosine kinase (EC 2.7.1.74), encoded by WP_092978938.1.
- ADPribose + H2O => AMP + 2 H+ + Alpha-D-Ribose 5-phosphate in the cytosol. ADPribose diphosphatase (EC 3.6.1.13), encoded by WP_092975361.1 or WP_092978285.1.
- ATP + H+ + H2O => ITP + Ammonium in the cytosol. ATP amine hydrolysis (spontaneous) (EC 3.5.4.18), spontaneous (no gene).
- AMP + ITP <=> ADP + IDP in the cytosol. Adentylate kinase (ITP), encoded by WP_092978938.1.
- H2O + ITP => H+ + IDP + Phosphate in the cytosol. Nucleoside-triphosphatase (ITP) (EC 3.6.1.5), encoded by WP_092978849.1.
- H2O + ITP => H+ + IMP + Diphosphate in the cytosol. Nucleoside triphosphate pyrophosphorylase (itp) (EC 3.6.1.8), encoded by WP_092974656.1 or WP_092975811.1.
- Cytosine + H+ + H2O => Ammonium + Uracil in the cytosol. Cytosine deaminase (EC 3.5.4.1), no gene assigned.
- Deoxyuridine + Phosphate <=> 2-Deoxy-D-ribose 1-phosphate + Uracil in the cytosol. Deoxyuridine phosphorylase (EC 2.4.2.4), encoded by WP_092979172.1.
- Deoxyadenosine + Phosphate <=> 2-Deoxy-D-ribose 1-phosphate + Adenine in the cytosol. Purine-nucleoside phosphorylase (Deoxyadenosine) (EC 2.4.2.1), encoded by WP_092979172.1.
- Deoxyguanosine + Phosphate <=> 2-Deoxy-D-ribose 1-phosphate + Guanine in the cytosol. Purine-nucleoside phosphorylase (Deoxyguanosine) (EC 2.4.2.4), encoded by WP_092979172.1.
- Deoxyinosine + Phosphate <=> 2-Deoxy-D-ribose 1-phosphate + Hypoxanthine in the cytosol. Purine-nucleoside phosphorylase (Deoxyinosine) (EC 2.4.2.4), encoded by WP_092979172.1.
- Phosphate + Thymidine <=> 2-Deoxy-D-ribose 1-phosphate + Thymine in the cytosol. Thymidine phosphorylase (EC 2.4.2.4), no gene assigned.
- Hypoxanthine + 5-Phospho-alpha-D-ribose 1-diphosphate => IMP + Diphosphate in the cytosol. Hypoxanthine phosphoribosyltransferase (Hypoxanthine) (EC 2.4.2.8), encoded by WP_092976425.1.
- Inosine + Phosphate <=> Hypoxanthine + Alpha-D-Ribose 1-phosphate in the cytosol. Purine-nucleoside phosphorylase (Inosine) (EC 2.4.2.15), encoded by WP_092979172.1.
- Adenosine + Phosphate <=> Adenine + Alpha-D-Ribose 1-phosphate in the cytosol. Purine-nucleoside phosphorylase (Adenosine) (EC 2.4.2.1), encoded by WP_092979172.1.
- Adenine + 5-Phospho-alpha-D-ribose 1-diphosphate => AMP + Diphosphate in the cytosol. Adenine phosphoribosyltransferase (EC 2.4.2.8), encoded by WP_092976033.1.
- Guanosine + Phosphate <=> Guanine + Alpha-D-Ribose 1-phosphate in the cytosol. Purine-nucleoside phosphorylase (Guanosine) (EC 2.4.2.15), encoded by WP_092979172.1.
- Guanine + 5-Phospho-alpha-D-ribose 1-diphosphate => GMP + Diphosphate in the cytosol. Guanine phosphoribosyltransferase (EC 2.4.2.8), encoded by WP_092976033.1 or WP_092976425.1.
- ATP + GMP <=> ADP + GDP in the cytosol. Guanylate kinase (GMP:ATP) (EC 2.7.4.8), encoded by WP_092974728.1 or WP_092977253.1 or WP_092978860.1.
- Phosphate + Xanthosine <=> Alpha-D-Ribose 1-phosphate + Xanthine in the cytosol. Purine-nucleoside phosphorylase (Xanthosine) (EC 2.4.2.1), encoded by WP_092979172.1.
- 5-Phospho-alpha-D-ribose 1-diphosphate + Uracil => Diphosphate + UMP in the cytosol. Uracil phosphoribosyltransferase (EC 2.4.2.9), encoded by WP_092975239.1.
- H2O + UMP => Phosphate + Uridine in the cytosol. 5'-nucleotidase (UMP) (EC 3.1.3.5), encoded by WP_092975340.1.
- ATP + UMP <=> ADP + UDP in the cytosol. UMP kinase (EC 2.7.4.4), encoded by WP_092976657.1 or WP_092977508.1 or WP_092978342.1.
- ATP + CMP <=> ADP + CDP in the cytosol. Cytidylate kinase (CMP) (EC 2.7.4.25), encoded by WP_092976657.1 or WP_092977508.1 or WP_092978342.1.
- ATP + CDP <=> ADP + CTP in the cytosol. Nucleoside-diphosphate kinase (ATP:CDP) (EC 2.7.4.6), encoded by WP_092978938.1.
- CTP + H2O => CDP + H+ + Phosphate in the cytosol. Nucleoside-triphosphatase (CTP) (EC 3.6.1.5), encoded by WP_092978849.1.
- CDP + Reduced thioredoxin => DCDP + H2O + Oxidized thioredoxin in the cytosol. Ribonucleoside-diphosphate reductase (CDP) (EC 1.17.4.1), encoded by WP_092976854.1.
- ATP + DCMP <=> ADP + DCDP in the cytosol. Cytidylate kinase (dCMP) (EC 2.7.4.25), encoded by WP_092976657.1 or WP_092977508.1 or WP_092978342.1.
- ATP + DCDP <=> ADP + DCTP in the cytosol. Nucleoside-diphosphate kinase (ATP:dCDP) (EC 2.7.4.6), encoded by WP_092978938.1.
- DCTP + H2O => DCMP + H+ + Diphosphate in the cytosol. Nucleoside triphosphate pyrophosphorylase (dctp) (EC 3.6.1.65), encoded by WP_092975361.1 or WP_092975811.1.
- DCMP + H2O => Deoxycytidine + Phosphate in the cytosol. 5'-nucleotidase (dCMP) (EC 3.1.3.89), encoded by WP_092976371.1.
- CTP + H2O => CMP + H+ + Diphosphate in the cytosol. Nucleoside triphosphate pyrophosphorylase (ctp) (EC 3.6.1.8), encoded by WP_092975361.1 or WP_092975811.1.
- CTP + Reduced thioredoxin => DCTP + H2O + Oxidized thioredoxin in the cytosol. Ribonucleoside triphosphate reductase  CTP (EC 1.17.4.2), encoded by WP_092976854.1 or WP_092977257.1 or WP_092978634.1.
- GTP + H+ + H2O => Ammonium + XTP in the cytosol. GTP amine hydrolysis (spontaneous), spontaneous (no gene).
- H2O + XTP => H+ + Diphosphate + Xanthosine 5'-phosphate in the cytosol. Nucleoside triphosphate pyrophosphorylase (xtp) (EC 3.6.1.66), encoded by WP_092974656.1.
- ATP + GDP <=> ADP + GTP in the cytosol. Nucleoside-diphosphate kinase (ATP:GDP) (EC 2.7.4.6), encoded by WP_092978938.1.
- ATP + UDP <=> ADP + UTP in the cytosol. Nucleoside-diphosphate kinase (ATP:UDP) (EC 2.7.4.6), encoded by WP_092978938.1.
- H2O + UTP => H+ + Diphosphate + UMP in the cytosol. Nucleoside triphosphate pyrophosphorylase (utp) (EC 3.6.1.8), encoded by WP_092975811.1.
- Reduced thioredoxin + UTP => DUTP + H2O + Oxidized thioredoxin in the cytosol. Ribonucleoside triphosphate reductase  UTP (EC 1.17.4.2), encoded by WP_092976854.1 or WP_092977257.1 or WP_092978634.1.
- DUTP + H2O => DUMP + H+ + Diphosphate in the cytosol. DUTP diphosphatase (EC 3.6.1.23), encoded by WP_092977265.1 or WP_092978460.1.
- DUMP + H2O => Deoxyuridine + Phosphate in the cytosol. 5'-nucleotidase (dUMP) (EC 3.1.3.89), encoded by WP_092975340.1 or WP_092976371.1.
- DUMP + 5,10-Methylenetetrahydrofolate => 7,8-Dihydrofolate + DTMP in the cytosol. Thymidylate synthase (EC 2.1.1.45), encoded by WP_092974944.1.
- ATP + DTMP <=> ADP + DTDP in the cytosol. DTMP kinase (EC 2.7.4.9), encoded by WP_092974947.1.
- ATP + DTDP <=> ADP + DTTP in the cytosol. Nucleoside-diphosphate kinase (ATP:dTDP) (EC 2.7.4.6), encoded by WP_092978938.1.
- DTTP + H2O => DTMP + H+ + Diphosphate in the cytosol. Nucleoside triphosphate pyrophosphorylase (dttp) (EC 3.6.1.19), encoded by WP_092975811.1.
- DTMP + H2O => Phosphate + Thymidine in the cytosol. 5'-nucleotidase (dTMP) (EC 3.1.3.89), encoded by WP_092975340.1 or WP_092976371.1.
- ATP + DUMP <=> ADP + DUDP in the cytosol. Uridylate kinase (dUMP) (EC 2.7.4.9), encoded by WP_092977508.1 or WP_092978342.1.
- ATP + DUDP <=> ADP + DUTP in the cytosol. Nucleoside-diphosphate kinase (ATP:dUDP) (EC 2.7.4.6), encoded by WP_092978938.1.
- ATP + H+ + Nicotinate D-ribonucleotide <=> Deamino-NAD+ + Diphosphate in the cytosol. Nicotinate-nucleotide adenylyltransferase (EC 2.7.7.18), encoded by WP_092974650.1.
- GTP + H2O => GDP + H+ + Phosphate in the cytosol. Nucleoside-triphosphatase (GTP) (EC 3.6.5.6), encoded by WP_092978849.1.
- GTP + H2O => GMP + H+ + Diphosphate in the cytosol. Nucleoside triphosphate pyrophosphorylase (gtp) (EC 3.6.1.8), encoded by WP_092975811.1.
- ATP + H2O => AMP + H+ + Diphosphate in the cytosol. Nucleoside triphosphate pyrophosphorylase (atp) (EC 3.6.1.8), encoded by WP_092975811.1.
- ADP + Reduced thioredoxin => DADP + H2O + Oxidized thioredoxin in the cytosol. Ribonucleoside-diphosphate reductase (ADP) (EC 1.17.4.1), encoded by WP_092976854.1.
- ATP + DAMP <=> ADP + DADP in the cytosol. Deoxyadenylate kinase (EC 2.7.4.3), encoded by WP_092978113.1 or WP_092978938.1.
- ATP + DADP <=> ADP + DATP in the cytosol. Nucleoside-diphosphate kinase (ATP:dADP) (EC 2.7.4.6), encoded by WP_092978938.1.
- DATP + H+ + H2O => DITP + Ammonium in the cytosol. DATP amine hydrolysis (spontaneous), spontaneous (no gene).
- DITP + H2O => DIMP + H+ + Diphosphate in the cytosol. Nucleoside triphosphate pyrophosphorylase (ditp) (EC 3.6.1.66), encoded by WP_092974656.1 or WP_092975811.1.
- DIMP + H2O => Deoxyinosine + Phosphate in the cytosol. 5'-nucleotidase (dIMP), encoded by WP_092976371.1.
- DATP + H2O => DAMP + H+ + Diphosphate in the cytosol. Nucleoside triphosphate pyrophosphorylase (datp) (EC 3.6.1.19), encoded by WP_092975361.1 or WP_092975811.1.
- DAMP + H2O => Deoxyadenosine + Phosphate in the cytosol. 5'-nucleotidase (dAMP) (EC 3.1.3.89), encoded by WP_092976371.1.
- GDP + Reduced thioredoxin => DGDP + H2O + Oxidized thioredoxin in the cytosol. Ribonucleoside-diphosphate reductase (GDP) (EC 1.17.4.1), encoded by WP_092976854.1.
- ATP + DGMP <=> ADP + DGDP in the cytosol. Deoxyguanylate kinase (dGMP:ATP) (EC 2.7.4.8), encoded by WP_092974728.1 or WP_092977253.1 or WP_092978860.1.
- ATP + DGDP <=> ADP + DGTP in the cytosol. Nucleoside-diphosphate kinase (ATP:dGDP) (EC 2.7.4.6), encoded by WP_092978938.1.
- DGTP + H2O => DGMP + H+ + Diphosphate in the cytosol. Nucleoside triphosphate pyrophosphorylase (dgtp) (EC 3.6.1.19), encoded by WP_092975811.1.
- DGMP + H2O => Deoxyguanosine + Phosphate in the cytosol. 5'-nucleotidase (dGMP) (EC 3.1.3.89), encoded by WP_092976371.1.
- DGTP + H2O => Deoxyguanosine + Inorganic triphosphate in the cytosol. Nucleoside triphosphate tripolyhydrolase (EC 3.1.5.1), encoded by WP_092978803.1.
- Reduced thioredoxin + UDP => DUDP + H2O + Oxidized thioredoxin in the cytosol. Ribonucleoside-diphosphate reductase (UDP) (EC 1.17.4.1), encoded by WP_092976854.1.
- ATP + Reduced thioredoxin => DATP + H2O + Oxidized thioredoxin in the cytosol. Ribonucleoside triphosphate reductase  ATP (EC 1.17.4.2), encoded by WP_092976854.1 or WP_092977257.1 or WP_092978634.1.
- GTP + Reduced thioredoxin => DGTP + H2O + Oxidized thioredoxin in the cytosol. Ribonucleoside triphosphate reductase  GTP (EC 1.17.4.2), encoded by WP_092976854.1 or WP_092977257.1 or WP_092978634.1.